One subsystem of Path2Models BMID000000140911, a genome-scale metabolic model of Haloarcula hispanica (strain ATCC 33960 / DSM 4426 / JCM 8911 / NBRC 102182 / NCIMB 2187 / VKM B-1755): 8 reactions and 19 genes.
The model assigns no subsystems; reactions are grouped by the KEGG pathway of their KEGG reaction, so a group may be only a fragment of its pathway. Arrows are two-way because the pipeline did not curate directions.

reaction | equation | compartment | EC | gene rule | PMID
alpha-D-Glucose 1-phosphate 1,6-phosphomutase | alpha-D-glucose 6-phosphate(2-) <=> alpha-D-glucose 1-phosphate(2-) | intracellular | 5.4.2.10, 5.4.2.2, 5.4.2.5, 5.4.2.6, 5.4.2.8 | glmM or MetaCyc_GIY3_2994_MONOMER | -
ATP:alpha-D-glucose 6-phosphotransferase | H(+) + alpha-D-glucose 6-phosphate(2-) + ADP <=> ATP + alpha-D-glucose | intracellular | 2.7.1.1, 2.7.1.2 | HAH_RS06115 | -
alpha-D-Glucose 6-phosphate phosphohydrolase | H2O + alpha-D-glucose 6-phosphate(2-) <=> phosphate + alpha-D-glucose | intracellular | 3.1.3.9 | HAH_RS06115 | -
Stachyose fructohydrolase | stachyose + H2O <=> beta-D-fructofuranose + manninotriose | intracellular | 3.2.1.26 | HAH_RS09955 | -
Raffinose fructohydrolase | H2O + raffinose <=> melibiose + beta-D-fructofuranose | intracellular | 3.2.1.26 | HAH_RS09955 | -
sucrose glucohydrolase | sucrose + H2O <=> beta-D-fructofuranose + D-glucopyranose | intracellular | 3.2.1.10, 3.2.1.20, 3.2.1.26, 3.2.1.48 | HAH_RS04715 | -
UDP-glucose 4-epimerase | UDP-D-glucose(2-) <=> UDP-alpha-D-galactose | intracellular | 5.1.3.2 | HAH_RS00780 or HAH_RS05750 or HAH_RS07260 or MetaCyc_GIY3_3422_MONOMER or MetaCyc_GIY3_172_MONOMER or MetaCyc_GIY3_492_MONOMER or MetaCyc_GIY3_493_MONOMER or MetaCyc_GIY3_2651_MONOMER or MetaCyc_GIY3_162_MONOMER or MetaCyc_GIY3_503_MONOMER or MetaCyc_GIY3_1181_MONOMER or MetaCyc_GIY3_1490_MONOMER | -
D-Galactonate hydro-lyase | D-galactonate <=> 2-dehydro-3-deoxy-D-galactonate + H2O | intracellular | 4.2.1.6 | dgoD or dgoD or MetaCyc_GIY3_323_MONOMER | -

Genes: glmM, MetaCyc_GIY3_2994_MONOMER, HAH_RS06115, HAH_RS09955, HAH_RS00780, HAH_RS05750, HAH_RS07260, MetaCyc_GIY3_3422_MONOMER, MetaCyc_GIY3_172_MONOMER, MetaCyc_GIY3_492_MONOMER, MetaCyc_GIY3_493_MONOMER, MetaCyc_GIY3_2651_MONOMER, MetaCyc_GIY3_162_MONOMER, MetaCyc_GIY3_503_MONOMER, MetaCyc_GIY3_1181_MONOMER, MetaCyc_GIY3_1490_MONOMER, dgoD, MetaCyc_GIY3_323_MONOMER, HAH_RS04715

Subsystem: Galactose metabolism